ceramide degradation by alpha-oxidation in an organism or community that the file does not name
Subsystem of filtered-Reactions.tbl (DriesClose/Validation-PaRMMoSaHN), a genome-scale metabolic model of an organism or community that the file does not name. It holds 57 reactions and 1 gene.

reaction | equation | compartment | EC | gene rule | PMID
2,5-dioxopentanoate:NADP+ 5-oxidoreductase | H2O + NADP + 2,5-Dioxopentanoate ⇌ 2 H+ + 2-Oxoglutarate + NADPH | cytosol | 1.2.1.3, 1.1.1.70 | HFBJIN_10130 | -
Acetaldehyde:NAD+ oxidoreductase | H2O + NAD + Acetaldehyde → 2 H+ + NADH + Acetate | cytosol | 1.2.1.3, 1.1.1.70 | HFBJIN_10130 | -
3-aminopropanal:NAD+ oxidoreductase | 2 H+ + NADH + beta-Alanine ⇌ H2O + NAD + 3-Aminopropanal | cytosol | 1.2.1.3, 1.1.1.70 | HFBJIN_10130 | -
Butanoate:CoA ligase (AMP-forming) | ATP + CoA + Butyrate → PPi + H+ + AMP + Butyryl-CoA | cytosol | 6.2.1.3 | - | -
Palmitate:CoA ligase (AMP-forming) | ATP + CoA + Palmitate → PPi + H+ + AMP + Palmitoyl-CoA | cytosol | 6.2.1.3 | - | -
D-Glyceraldehyde:NAD+ oxidoreductase | H2O + NAD + D-Glyceraldehyde → 2 H+ + NADH + Glycerate | cytosol | 1.2.1.3, 1.1.1.70 | HFBJIN_10130 | -
4-Aminobutyraldehyde:NAD+ oxidoreductase | H2O + NADP + 4-Aminobutanal → 2 H+ + NADPH + GABA | cytosol | 1.2.1.3, 1.1.1.70 | HFBJIN_10130 | -
4-aminobutanal:NAD+ 1-oxidoreductase | H2O + NAD + 4-Aminobutanal → 2 H+ + NADH + GABA | cytosol | 1.2.1.3, 1.1.1.70 | HFBJIN_10130 | -
Indole-3-acetaldehyde:NAD+ oxidoreductase | H2O + NAD + Indoleacetaldehyde ⇌ 2 H+ + NADH + Indoleacetate | cytosol | 1.2.1.3, 1.1.1.70 | HFBJIN_10130 | -
2-Propyn-1-al:NAD+ oxidoreductase | H2O + NAD + 2-Propyn-1-al ⇌ 2 H+ + NADH + Propynoate | cytosol | 1.2.1.3, 1.1.1.70 | HFBJIN_10130 | -
D-Glucuronolactone:NAD+ oxidoreductase | 2 H2O + NAD + Glucurone → 3 H+ + NADH + D-Glucarate | cytosol | 1.2.1.3, 1.1.1.70 | HFBJIN_10130 | -
4-Trimethylammoniobutanal:NAD+ 1-oxidoreductase | H2O + NAD + 4-Trimethylammoniobutanal ⇌ 2 H+ + NADH + gamma-butyrobetaine | cytosol | 1.2.1.3, 1.1.1.70 | HFBJIN_10130 | -
3,4-Dihydroxyphenylacetaldehyde:NAD+ oxidoreductase | H2O + NAD + Protocatechuatealdehyde ⇌ 2 H+ + NADH + Homoprotocatechuate | cytosol | 1.2.1.3, 1.1.1.70 | HFBJIN_10130 | -
(S)-Methylmalonate semialdehyde:NAD+ oxidoreductase | H2O + NAD + 3-Oxo-2-methylpropanoate ⇌ 2 H+ + NADH + Methylmalonate | cytosol | 1.2.1.3, 1.1.1.70 | HFBJIN_10130 | -
Imidazole acetaldehyde:NAD+ oxidoreductase | H2O + NAD + Imidazole acetaldehyde ⇌ 2 H+ + NADH + 4-Imidazoleacetate | cytosol | 1.2.1.3, 1.1.1.70 | HFBJIN_10130 | -
3alpha,7alpha-Dihydroxy-5beta-cholestan-26-al:NAD+ oxidoreductase | H2O + NAD + 3alpha,7alpha-Dihydroxy-5beta-cholestan-26-al ⇌ 2 H+ + NADH + 3alpha,7alpha-Dihydroxy-5beta-cholestanate | cytosol | 1.2.1.3, 1.1.1.70 | HFBJIN_10130 | -
3,4-Dihydroxymandelaldehyde:NAD+ oxidoreductase | H2O + NAD + 3,4-Dihydroxymandelaldehyde ⇌ 2 H+ + NADH + Dihydroxymandelic acid | cytosol | 1.2.1.3, 1.1.1.70 | HFBJIN_10130 | -
3-Methoxy-4-hydroxyphenylglycolaldehyde:NAD+ oxidoreductase | H2O + NAD + 3-Methoxy-4-hydroxyphenylglycolaldehyde ⇌ 2 H+ + NADH + Vanillylmandelic acid | cytosol | 1.2.1.3, 1.1.1.70 | HFBJIN_10130 | -
5-Hydroxyindoleacetaldehyde:NAD+ oxidoreductase | H2O + NAD + 5-Hydroxyindoleacetaldehyde ⇌ 2 H+ + NADH + 5-Hydroxyindoleacetate | cytosol | 1.2.1.3, 1.1.1.70 | HFBJIN_10130 | -
N4-Acetylaminobutanal:NAD+ oxidoreductase | H2O + NAD + N4-Acetylaminobutanal ⇌ 2 H+ + NADH + 4-Acetamidobutanoate | cytosol | 1.2.1.3, 1.1.1.70 | HFBJIN_10130 | -
Chloroacetaldehyde:NAD+ oxidoreductase | H2O + NAD + 2-Chloroethanal ⇌ 2 H+ + NADH + Chloroacetic acid | cytosol | 1.2.1.3, 1.1.1.70 | HFBJIN_10130 | -
Aldehyde:NAD+ oxidoreductase | H2O + NAD + Perillaldehyde ⇌ 2 H+ + NADH + Perillic acid | cytosol | 1.2.1.3, 1.1.1.70 | HFBJIN_10130 | -
FACOAL140(ISO) | ATP + CoA + fa1 → PPi + AMP + fa1coa | cytosol | 6.2.1.3 | - | -
FACOAL150(anteiso) | ATP + CoA + fa4 → PPi + AMP + fa4coa | cytosol | 6.2.1.3 | - | -
FACOAL150(ISO) | ATP + CoA + fa3 → PPi + AMP + fa3coa | cytosol | 6.2.1.3 | - | -
FACOAL160(ISO) | ATP + CoA + fa6 → PPi + AMP + fa6coa | cytosol | 6.2.1.3 | - | -
FACOAL170(anteiso) | ATP + CoA + fa12 → PPi + AMP + fa12coa | cytosol | 6.2.1.3 | - | -
FACOAL170(ISO) | ATP + CoA + fa11 → PPi + AMP + fa11coa | cytosol | 6.2.1.3 | - | -
acyl-coenzyme A ligase | ATP + CoA + Myristic acid → PPi + H+ + AMP + Myristoyl-CoA | cytosol | 6.2.1.3 | - | -
fatty-acid-CoA ligase (decanoate transport via vectoral Co-A coupling) | ATP [cytosol] + CoA [cytosol] + H+ [extracellular space] + Decanoate [extracellular space] → PPi [cytosol] + 2 H+ [cytosol] + AMP [cytosol] + Decanoyl-CoA [cytosol] | several | 6.2.1.3 | - | -
fatty-acid-CoA ligase (dodecanoate transport via vectoral Co-A coupling) | ATP [cytosol] + CoA [cytosol] + H+ [extracellular space] + ddca [extracellular space] → PPi [cytosol] + 2 H+ [cytosol] + AMP [cytosol] + Lauroyl-CoA [cytosol] | several | 6.2.1.3 | - | -
fatty-acid-CoA ligase (tetradecanoate transport via vectoral Co-A coupling) | ATP [cytosol] + CoA [cytosol] + H+ [extracellular space] + Myristic acid [extracellular space] → PPi [cytosol] + 2 H+ [cytosol] + AMP [cytosol] + Myristoyl-CoA [cytosol] | several | 6.2.1.3 | - | -
fatty-acid-CoA ligase (tetradecenoate transport via vectoral Co-A coupling) | ATP [cytosol] + CoA [cytosol] + H+ [extracellular space] + tetradecenoate [extracellular space] → PPi [cytosol] + H+ [cytosol] + AMP [cytosol] + Tetradecenoyl-CoA [cytosol] | several | 6.2.1.3 | - | -
fatty-acid-CoA ligase (hexadecanoate transport via vectoral Co-A coupling) | ATP [cytosol] + CoA [cytosol] + H+ [extracellular space] + Palmitate [extracellular space] → PPi [cytosol] + 2 H+ [cytosol] + AMP [cytosol] + Palmitoyl-CoA [cytosol] | several | 6.2.1.3 | - | -
fatty-acid-CoA ligase (hexadecenoate transport via vectoral Co-A coupling) | ATP [cytosol] + CoA [cytosol] + H+ [extracellular space] + hexadecenoate [extracellular space] → PPi [cytosol] + H+ [cytosol] + AMP [cytosol] + Hexadecenoyl-CoA [cytosol] | several | 6.2.1.3 | - | -
fatty-acid-CoA ligase (octadecanoate transport via vectoral Co-A coupling) | ATP [cytosol] + CoA [cytosol] + H+ [extracellular space] + ocdca [extracellular space] → PPi [cytosol] + 2 H+ [cytosol] + AMP [cytosol] + strcoa [cytosol] | several | 6.2.1.3 | - | -
fatty-acid-CoA ligase (octadecenoate transport via vectoral Co-A coupling) | ATP [cytosol] + CoA [cytosol] + H+ [extracellular space] + octadecenoate [extracellular space] → PPi [cytosol] + H+ [cytosol] + AMP [cytosol] + Octadecenoyl-CoA [cytosol] | several | 6.2.1.3 | - | -
fatty-acid-CoA ligase (hexanoate transport via vectoral Co-A coupling) | ATP [cytosol] + CoA [cytosol] + H+ [extracellular space] + Hexanoate [extracellular space] → PPi [cytosol] + 2 H+ [cytosol] + AMP [cytosol] + Hexanoyl-CoA [cytosol] | several | 6.2.1.3 | - | -
fatty-acid-CoA ligase (octanoate transport via vectoral Co-A coupling) | ATP [cytosol] + CoA [cytosol] + H+ [extracellular space] + octanoate [extracellular space] → PPi [cytosol] + 2 H+ [cytosol] + AMP [cytosol] + Octanoyl-CoA [cytosol] | several | 6.2.1.3 | - | -
fatty-acid--CoA ligase (octadecynoate) | ATP + CoA + octadecynoate → PPi + AMP + Octadecynoyl-CoA | cytosol | 6.2.1.3 | - | -
acyl-coenzyme A ligase | ATP + CoA + ocdca → PPi + H+ + AMP + strcoa | cytosol | 6.2.1.3 | - | -
acyl-coenzyme A ligase | ATP + CoA + ddca → PPi + H+ + AMP + Lauroyl-CoA | cytosol | 6.2.1.3 | - | -
fatty-acid--CoA ligase (decanoate), peroxisomal | ATP + CoA + Decanoate → PPi + H+ + AMP + Decanoyl-CoA | cytosol | 6.2.1.3 | - | -
1-octanal dehydrogenase (NAD+) | H2O + NAD + octanal ⇌ 2 H+ + NADH + octanoate | cytosol | 1.2.1.3, 1.1.1.70 | HFBJIN_10130 | -
octanoyl-CoA ligase | ATP + CoA + octanoate → PPi + H+ + AMP + Octanoyl-CoA | cytosol | 6.2.1.3 | - | -
fatty-acid--CoA ligase (Iso-C16:1) | ATP + CoA + Fatty acid (Iso-C16:1) ⇌ PPi + H+ + AMP + Iso-C16:1 CoA | cytosol | 6.2.1.3 | - | -
fatty-acid--CoA ligase (anteiso-C17:1) | ATP + CoA + Fatty acid (Anteiso-C17:1) ⇌ PPi + H+ + AMP + Anteiso-C17:1 CoA | cytosol | 6.2.1.3 | - | -
fatty-acid--CoA ligase (Iso-C17:1) | ATP + CoA + Fatty acid (Iso-C17:1) ⇌ PPi + H+ + AMP + Iso-C17:1 CoA | cytosol | 6.2.1.3 | - | -
fatty-acid--CoA ligase (Iso-C14:0) | ATP + CoA + fa1 → PPi + AMP + Iso-C14:0 CoA | cytosol | 6.2.1.3 | - | -
fatty-acid--CoA ligase (anteiso-C15:0) | ATP + CoA + fa4 → PPi + AMP + Anteiso-C15:0 CoA | cytosol | 6.2.1.3 | - | -
fatty-acid--CoA ligase (Iso-C15:0) | ATP + CoA + fa3 → PPi + AMP + Iso-C15:0 CoA | cytosol | 6.2.1.3 | - | -
fatty-acid--CoA ligase (Iso-C16:0) | ATP + CoA + fa6 → PPi + AMP + Iso-C16:0 CoA | cytosol | 6.2.1.3 | - | -
fatty-acid--CoA ligase (Iso-C17:0) | ATP + CoA + fa11 → PPi + AMP + Iso-C17:0 CoA | cytosol | 6.2.1.3 | - | -
acyl coa transferase (c18:1(c9)) | ATP + CoA + Oleate → PPi + H+ + AMP + cis-octadec-9-enoyl-coa | cytosol | 6.2.1.3 | - | -
aldehyde dehydrogenase, putative / antiquitin, putative | H2O + NADP + Acetaldehyde → 2 H+ + NADPH + Acetate | cytosol | 1.2.1.3, 1.1.1.70 | HFBJIN_10130 | -
3-Butyn-1-al:NAD+ oxidoreductase | H2O + NAD + 3-Butyn-1-al ⇌ 2 H+ + NADH + 3-Butynoate | cytosol | 1.2.1.3, 1.1.1.70 | HFBJIN_10130 | -
ALDEHYDE DEHYDROGENASE | H2O + NAD + 2-Oxopropanal → 2 H+ + Pyruvate + NADH | cytosol | 1.2.1.3, 1.1.1.70 | HFBJIN_10130 | -